Cardiolipin Biosynthesis CL(15:0/16:0/i-19:0/23:0) (SMP0279257)

Organism: Mus musculus
Category: Metabolite Pathway / Metabolic

Description
Cardiolipin (CL) is an important component of the inner mitochondrial membrane where it constitutes about 20% of the total lipid composition. It is essential for the optimal function of numerous enzymes that are involved in mitochondrial energy metabolism (Wikipedia). Cardiolipin biosynthesis occurs mainly in the mitochondria, but there also exists an alternative synthesis route for CDP-diacylglycerol that takes place in the endoplasmic reticulum. This second route may supplement this pathway. All membrane-localized enzymes are coloured dark green in the image. First, dihydroxyacetone phosphate (or glycerone phosphate) from glycolysis is used by the cytosolic enzyme glycerol-3-phosphate dehydrogenase [NAD(+)] to synthesize sn-glycerol 3-phosphate. Second, the mitochondrial outer membrane enzyme glycerol-3-phosphate acyltransferase esterifies an acyl-group to the sn-1 position of sn-glycerol 3-phosphate to form 1-acyl-sn-glycerol 3-phosphate (lysophosphatidic acid or LPA). Third, the enzyme 1-acyl-sn-glycerol-3-phosphate acyltransferase converts LPA into phosphatidic acid (PA or 1,2-diacyl-sn-glycerol 3-phosphate) by esterifying an acyl-group to the sn-2 position of the glycerol backbone. PA is then transferred to the inner mitochondrial membrane to continue cardiolipin synthesis. Fourth, magnesium-dependent phosphatidate cytidylyltransferase catalyzes the conversion of PA into CDP-diacylglycerol. Fifth, CDP-diacylglycerol--glycerol-3-phosphate 3-phosphatidyltransferase synthesizes phosphatidylglycerophosphate (PGP). Sixth, phosphatidylglycerophosphatase and protein-tyrosine phosphatase dephosphorylates PGP to form phosphatidylglycerol (PG). Last, cardiolipin synthase catalyzes the synthesis of cardiolipin by transferring a phosphatidyl group from a second CDP-diacylglycerol to PG. It requires a divalent metal cation cofactor.

References
PMID 3027100, PMID 3755721, PMID 3015943, PMID 1721057, PMID 16682971, PMID 16141072